Cardiolipin Biosynthesis CL(a-13:0/a-15:0/i-16:0/i-19:0) (SMP0044159, PW045063)

Organism: Homo sapiens
Category: Disease

Summary
Cardiolipin (CL) is an important component of the inner mitochondrial membrane where it constitutes about 20% of the total lipid composition. It is essential for the optimal function of numerous enzymes that are involved in mitochondrial energy metabolism. (Wikipedia) Cardiolipin biosynthesis occurs mainly in the mitochondria, but there also exists an alternative synthesis route for CDP-diacylglycerol that takes place in the endoplasmic reticulum. This second route may supplement this pathway. All membrane-localized enzymes are coloured dark green in the image. First, dihydroxyacetone phosphate (or glycerone phosphate) from glycolysis is used by the cytosolic enzyme glycerol-3-phosphate dehydrogenase [NAD(+)] to synthesize sn-glycerol 3-phosphate. Second, the mitochondrial outer membrane enzyme glycerol-3-phosphate acyltransferase esterifies an acyl-group to the sn-1 position of sn-glycerol 3-phosphate to form 1-acyl-sn-glycerol 3-phosphate (lysophosphatidic acid or LPA). Third, the enzyme 1-acyl-sn-glycerol-3-phosphate acyltransferase converts LPA into phosphatidic acid (PA or 1,2-diacyl-sn-glycerol 3-phosphate) by esterifying an acyl-group to the sn-2 position of the glycerol backbone. PA is then transferred to the inner mitochondrial membrane to continue cardiolipin synthesis. Fourth, magnesium-dependent phosphatidate cytidylyltransferase catalyzes the conversion of PA into CDP-diacylglycerol. Fifth, CDP-diacylglycerol--glycerol-3-phosphate 3-phosphatidyltransferase synthesizes phosphatidylglycerophosphate (PGP). Sixth, phosphatidylglycerophosphatase and protein-tyrosine phosphatase dephosphorylates PGP to form phosphatidylglycerol (PG). Last, cardiolipin synthase catalyzes the synthesis of cardiolipin by transferring a phosphatidyl group from a second CDP-diacylglycerol to PG. It requires a divalent metal cation cofactor. Newly synthesized cardiolipins undergo remodeling, a process carried out by the enzyme tafazzin. A mutated tafazzin gene disrupts this post-synthetic remodeling and causes Barth syndrome (BTHS), an X-linked human disease (PMID: 16973164). BTHS patients seem to lack acyl specificity and consequently, many potential cardiolipin species can exist (PMID: 16226238).

Reactions
1. NADH + Dihydroxyacetone phosphate + Hydrogen Ion => NAD + Glycerol 3-phosphate; catalysed by Glycerol-3-phosphate dehydrogenase [NAD(+)], cytoplasmic (GPD1)
2. Anteisotridecanoyl-CoA + Glycerol 3-phosphate => Coenzyme A + LPA(a-13:0/0:0); catalysed by Glycerol-3-phosphate acyltransferase 1, mitochondrial (GPAM)
3. Anteisopentadecanoyl-CoA + LPA(a-13:0/0:0) => Coenzyme A + PA(a-13:0/a-15:0); catalysed by 1-acyl-sn-glycerol-3-phosphate acyltransferase epsilon (AGPAT5)
4. Cytidine triphosphate + PA(a-13:0/a-15:0) => CDP-DG(a-13:0/a-15:0) + Pyrophosphate; catalysed by Phosphatidate cytidylyltransferase 2 (CDS2); EC 2.7.7.41
5. CDP-DG(a-13:0/a-15:0) + Glycerol 3-phosphate => Cytidine monophosphate + PGP(a-13:0/a-15:0); catalysed by CDP-diacylglycerol--glycerol-3-phosphate 3-phosphatidyltransferase, mitochondrial (PGS1); EC 2.7.8.5
6. Water + PGP(a-13:0/a-15:0) => PG(a-13:0/a-15:0) + Phosphate; catalysed by Phosphatidylglycerophosphatase and protein-tyrosine phosphatase 1 (PTPMT1)
7. PG(a-13:0/a-15:0) + CDP-DG(i-16:0/i-19:0) => Cytidine monophosphate + CL(a-13:0/a-15:0/i-16:0/i-19:0); catalysed by Cardiolipin synthase (CRLS1)

Linked pathways
Glycolysis via Dihydroxyacetone phosphate

Proteins
Phosphatidate cytidylyltransferase 2 (CDS2, O95674); Cardiolipin synthase (CRLS1, Q9UJA2); CDP-diacylglycerol--glycerol-3-phosphate 3-phosphatidyltransferase, mitochondrial (PGS1, Q32NB8); Glycerol-3-phosphate acyltransferase 1, mitochondrial (GPAM, Q9HCL2); Glycerol-3-phosphate dehydrogenase [NAD(+)], cytoplasmic (GPD1, P21695); Phosphatidylglycerophosphatase and protein-tyrosine phosphatase 1 (PTPMT1, Q8WUK0); 1-acyl-sn-glycerol-3-phosphate acyltransferase epsilon (AGPAT5, Q9NUQ2)

Metabolites
Anteisopentadecanoyl-CoA; Anteisotridecanoyl-CoA; CDP-DG(a-13:0/a-15:0); CDP-DG(i-16:0/i-19:0); CL(a-13:0/a-15:0/i-16:0/i-19:0); Coenzyme A; Cytidine monophosphate; Cytidine triphosphate; Dihydroxyacetone phosphate; Glycerol 3-phosphate; Hydrogen Ion; LPA(a-13:0/0:0); NAD; NADH; PA(a-13:0/a-15:0); PG(a-13:0/a-15:0); PGP(a-13:0/a-15:0); Phosphate; Pyrophosphate; Water

References
PMID 16678169, PMID 21173190, PMID 22409430, PMID 18238778, PMID 16460752, PMID 24549054, PMID 7772607, PMID 14702039, PMID 17974005